De Novo Triacylglycerol Biosynthesis TG(20:4(5Z,8Z,11Z,14Z)/18:2(9Z,12Z)/20:4(8Z,11Z,14Z,17Z)) (PW139656)

Organism: Mus musculus
Category: Metabolic
Propagated by homology from PW025742

Description:
A triglyceride (TG, triacylglycerol, TAG, or triacylglyceride) is an ester derived from glycerol and three fatty acids. Triglycerides are the main constituents of body fat in humans and other animals, as well as vegetable fat. They are also present in the blood to enable the bidirectional transference of adipose fat and blood glucose from the liver, and are a major component of human skin oils. (Wikipedia) De novo biosynthesis of triglycerides is also known as the phosphatidic acid pathway, and it is mainly associated with the liver and adipose tissue. All membrane-localized enzymes are coloured dark green in the image. First, dihydroxyacetone phosphate (or glycerone phosphate) from glycolysis is used by the cytosolic enzyme glycerol-3-phosphate dehydrogenase [NAD(+)] to synthesize sn-glycerol 3-phosphate. Second, the mitochondrial outer membrane enzyme glycerol-3-phosphate acyltransferase esterifies an acyl-group to the sn-1 position of sn-glycerol 3-phosphate to form 1-acyl-sn-glycerol 3-phosphate (lysophosphatidic acid or LPA). The next three steps are localized to the endoplasmic reticulum membrane. The enzyme 1-acyl-sn-glycerol-3-phosphate acyltransferase converts LPA into phosphatidic acid (1,2-diacyl-sn-glycerol 3-phosphate) by esterifying an acyl-group to the sn-2 position of the glycerol backbone. Next, magnesium-dependent phosphatidate phosphatase catalyzes the conversion of phosphatidic acid into diacylglycerol. Last, the enzyme diacylglycerol O-acyltransferase synthesizes triacylglycerol from diacylglycerol and a fatty acyl-CoA.

Reactions among these elements:
1. Dihydroxyacetone phosphate + NADH => Glycerol 3-phosphate + NAD; catalyst: Glycerol-3-phosphate dehydrogenase [NAD(+)], cytoplasmic (Gpd1)
2. Arachidonyl-CoA + Glycerol 3-phosphate => Coenzyme A + LysoPA(20:4(5Z,8Z,11Z,14Z)/0:0); catalyst: Glycerol-3-phosphate acyltransferase (Gpam)
3. LysoPA(20:4(5Z,8Z,11Z,14Z)/0:0) + Linoleoyl-CoA => Coenzyme A + PA(20:4(5Z,8Z,11Z,14Z)/18:2(9Z,12Z)); catalyst: 1-Acyl-sn-glycerol-3-phosphate acyltransferase
4. PA(20:4(5Z,8Z,11Z,14Z)/18:2(9Z,12Z)) + Water => DG(20:4(5Z,8Z,11Z,14Z)/18:2(9Z,12Z)/0:0) + Phosphate; catalyst: Phosphatidate phosphatase
5. DG(20:4(5Z,8Z,11Z,14Z)/18:2(9Z,12Z)/0:0) + Eicosatetraenoyl-CoA => TG(20:4(5Z,8Z,11Z,14Z)/18:2(9Z,12Z)/20:4(8Z,11Z,14Z,17Z)) + Coenzyme A; catalyst: Diacylglycerol O-acyltransferase

Proteins:
Glycerol-3-phosphate dehydrogenase [NAD(+)], cytoplasmic (Gpd1, P13707); Glycerol-3-phosphate dehydrogenase [NAD(+)], cytoplasmic (Gpd1, Q5DTS5); Glycerol-3-phosphate acyltransferase; 1-acyl-sn-glycerol-3-phosphate acyltransferase

Genes in the diagram:
Gpam, Agpat1, Lpin1, Dgat1

Metabolites:
Arachidonyl-CoA; Coenzyme A; DG(20:4(5Z,8Z,11Z,14Z)/18:2(9Z,12Z)/0:0); Dihydroxyacetone phosphate; Eicosatetraenoyl-CoA; Glycerol 3-phosphate; Hydrogen Ion; Linoleoyl-CoA; LysoPA(20:4(5Z,8Z,11Z,14Z)/0:0); NAD; NADH; PA(20:4(5Z,8Z,11Z,14Z)/18:2(9Z,12Z)); Phosphate; TG(20:4(5Z,8Z,11Z,14Z)/18:2(9Z,12Z)/20:4(8Z,11Z,14Z,17Z)); Water